Bifidobacterium longum infantis ATCC 15697 (SysBioengLab/iLR578): Terpenoid backbone biosynthesis
Organism: Bifidobacterium longum subsp. infantis
11 reactions and 8 genes.

reaction | equation | compartment | EC | gene rule | PMID
1-deoxy-D-xylulose 5-phosphate synthase | Glyceraldehyde 3-phosphate + H+ + pyruvate -> CO2 + 1-deoxy-D-xylulose 5-phosphate | cytosol | 4.1.3.37 | Blon_1983 | -
1-deoxy-D-xylulose reductoisomerase, reversible | 1-deoxy-D-xylulose 5-phosphate + H+ + NADPH <-> 2-C-methyl-D-erythritol 4-phosphate + NADP+ | cytosol | 1.1.1.267 | Blon_0779 | -
2-C-methyl-D-erythritol 4-phosphate cytidylyltransferase | 2-C-methyl-D-erythritol 4-phosphate + CTP + H+ -> 4-(cytidine 5-diphospho)-2-C-methyl-D-erythritol + Diphosphate | cytosol | 2.7.7.60 | Blon_0353 | -
4-(cytidine 5-diphospho)-2-C-methyl-D-erythritol kinase | 4-(cytidine 5-diphospho)-2-C-methyl-D-erythritol + ATP -> 2-phospho-4-(cytidine 5-diphospho)-2-C-methyl-D-erythritol + ADP + H+ | cytosol | 2.7.1.148 | Blon_2485 | -
2-C-methyl-D-erythritol 2,4-cyclodiphosphate synthase | 2-phospho-4-(cytidine 5-diphospho)-2-C-methyl-D-erythritol -> 2-C-methyl-D-erythritol 2,4-cyclodiphosphate + CMP | cytosol | 4.6.1.12 | Blon_1759 | -
2C-methyl-D-erythritol 2,4 cyclodiphosphate dehydratase | 2-C-methyl-D-erythritol 2,4-cyclodiphosphate + NADH -> 1-hydroxy-2-methyl-2-(E)-butenyl 4-diphosphate + H2O + NAD+ | cytosol | 1.17.7.1 | Blon_0780 | -
1-hydroxy-2-methyl-2-(E)-butenyl 4-diphosphate reductase (dmpp) | 1-hydroxy-2-methyl-2-(E)-butenyl 4-diphosphate + H+ + NADH -> Dimethylallyl diphosphate + H2O + NAD+ | cytosol | 1.17.1.2 | Blon_0898 | -
4-hydroxy-3-methylbut-2-enyl diphosphate reductase (NADP), reversible | 1-hydroxy-2-methyl-2-(E)-butenyl 4-diphosphate + H+ + NADPH <-> Dimethylallyl diphosphate + H2O + NADP+ | cytosol | 1.17.1.2 | Blon_0898 | -
1-hydroxy-2-methyl-2-(E)-butenyl 4-diphosphate reductase (ipdp) | 1-hydroxy-2-methyl-2-(E)-butenyl 4-diphosphate + H+ + NADH -> H2O + Isopentenyl diphosphate + NAD+ | cytosol | 1.17.1.2 | Blon_0898 | -
di-trans,poly-cis-Decaprenyl-diphosphate:isopentenyl-diphosphate | 7 Isopentenyl diphosphate + trans,trans,cis-Geranylgeranyl diphosphate -> 7 Diphosphate + Undecaprenyl diphosphate | cytosol | 2.5.1.31 | Blon_0783 | -
isopentenyl-diphosphateNAD(P)+ oxidoreductase | 1-hydroxy-2-methyl-2-(E)-butenyl 4-diphosphate + H+ + NADPH -> H2O + Isopentenyl diphosphate + NADP+ | cytosol | 1.17.1.2 | Blon_0898 | -

Genes: Blon_2485, Blon_0898, Blon_0779, Blon_1983, Blon_0783, Blon_0780, Blon_1759, Blon_0353